Organism: Homo sapiens

Pathways:
De Novo Triacylglycerol Biosynthesis TG(21:0/i-13:0/16:0) (SMP35697); De Novo Triacylglycerol Biosynthesis TG(21:0/i-13:0/17:0) (SMP35698); De Novo Triacylglycerol Biosynthesis TG(21:0/i-13:0/18:0) (SMP35699); De Novo Triacylglycerol Biosynthesis TG(21:0/i-13:0/19:0) (SMP35700); De Novo Triacylglycerol Biosynthesis TG(21:0/i-13:0/20:0) (SMP35701); De Novo Triacylglycerol Biosynthesis TG(21:0/i-13:0/22:0) (SMP35702); De Novo Triacylglycerol Biosynthesis TG(21:0/i-13:0/8:0) (SMP35703); De Novo Triacylglycerol Biosynthesis TG(21:0/i-13:0/a-13:0) (SMP35704); De Novo Triacylglycerol Biosynthesis TG(21:0/i-13:0/a-15:0) (SMP35705); De Novo Triacylglycerol Biosynthesis TG(21:0/i-13:0/a-17:0) (SMP35706); De Novo Triacylglycerol Biosynthesis TG(21:0/i-13:0/a-21:0) (SMP35707); De Novo Triacylglycerol Biosynthesis TG(21:0/i-13:0/a-25:0) (SMP35708); De Novo Triacylglycerol Biosynthesis TG(21:0/i-13:0/i-12:0) (SMP35709); De Novo Triacylglycerol Biosynthesis TG(21:0/i-13:0/i-13:0) (SMP35710); De Novo Triacylglycerol Biosynthesis TG(21:0/i-13:0/i-14:0) (SMP35711); De Novo Triacylglycerol Biosynthesis TG(21:0/i-13:0/i-15:0) (SMP35712); De Novo Triacylglycerol Biosynthesis TG(21:0/i-13:0/i-16:0) (SMP35713); De Novo Triacylglycerol Biosynthesis TG(21:0/i-13:0/i-17:0) (SMP35714); De Novo Triacylglycerol Biosynthesis TG(21:0/i-13:0/i-18:0) (SMP35715); De Novo Triacylglycerol Biosynthesis TG(21:0/i-13:0/i-19:0) (SMP35716); De Novo Triacylglycerol Biosynthesis TG(21:0/i-13:0/i-20:0) (SMP35717); De Novo Triacylglycerol Biosynthesis TG(21:0/i-13:0/i-21:0) (SMP35718); De Novo Triacylglycerol Biosynthesis TG(21:0/i-13:0/i-22:0) (SMP35719); De Novo Triacylglycerol Biosynthesis TG(21:0/i-13:0/i-24:0) (SMP35720); De Novo Triacylglycerol Biosynthesis TG(21:0/i-14:0/10:0) (SMP35721); De Novo Triacylglycerol Biosynthesis TG(21:0/i-14:0/12:0) (SMP35722); De Novo Triacylglycerol Biosynthesis TG(21:0/i-14:0/13:0) (SMP35723); De Novo Triacylglycerol Biosynthesis TG(21:0/i-14:0/14:0) (SMP35724); De Novo Triacylglycerol Biosynthesis TG(21:0/i-14:0/15:0) (SMP35725); De Novo Triacylglycerol Biosynthesis TG(21:0/i-14:0/16:0) (SMP35726); De Novo Triacylglycerol Biosynthesis TG(21:0/i-14:0/17:0) (SMP35727); De Novo Triacylglycerol Biosynthesis TG(21:0/i-14:0/18:0) (SMP35728); De Novo Triacylglycerol Biosynthesis TG(21:0/i-14:0/19:0) (SMP35729); De Novo Triacylglycerol Biosynthesis TG(21:0/i-14:0/20:0) (SMP35730); De Novo Triacylglycerol Biosynthesis TG(21:0/i-14:0/22:0) (SMP35731); De Novo Triacylglycerol Biosynthesis TG(21:0/i-14:0/8:0) (SMP35732); De Novo Triacylglycerol Biosynthesis TG(21:0/i-14:0/a-13:0) (SMP35733); De Novo Triacylglycerol Biosynthesis TG(21:0/i-14:0/a-15:0) (SMP35734); De Novo Triacylglycerol Biosynthesis TG(21:0/i-14:0/a-17:0) (SMP35735); De Novo Triacylglycerol Biosynthesis TG(21:0/i-14:0/a-21:0) (SMP35736); De Novo Triacylglycerol Biosynthesis TG(21:0/i-14:0/a-25:0) (SMP35737); De Novo Triacylglycerol Biosynthesis TG(21:0/i-14:0/i-12:0) (SMP35738); De Novo Triacylglycerol Biosynthesis TG(21:0/i-14:0/i-13:0) (SMP35739); De Novo Triacylglycerol Biosynthesis TG(21:0/i-14:0/i-14:0) (SMP35740); De Novo Triacylglycerol Biosynthesis TG(21:0/i-14:0/i-15:0) (SMP35741); De Novo Triacylglycerol Biosynthesis TG(21:0/i-14:0/i-16:0) (SMP35742); De Novo Triacylglycerol Biosynthesis TG(21:0/i-14:0/i-17:0) (SMP35743); De Novo Triacylglycerol Biosynthesis TG(21:0/i-14:0/i-18:0) (SMP35744); De Novo Triacylglycerol Biosynthesis TG(21:0/i-14:0/i-19:0) (SMP35745); De Novo Triacylglycerol Biosynthesis TG(21:0/i-14:0/i-20:0) (SMP35746); De Novo Triacylglycerol Biosynthesis TG(21:0/i-14:0/i-21:0) (SMP35747); De Novo Triacylglycerol Biosynthesis TG(21:0/i-14:0/i-22:0) (SMP35748); De Novo Triacylglycerol Biosynthesis TG(21:0/i-14:0/i-24:0) (SMP35749); De Novo Triacylglycerol Biosynthesis TG(21:0/i-15:0/10:0) (SMP35750); De Novo Triacylglycerol Biosynthesis TG(21:0/i-15:0/12:0) (SMP35751); De Novo Triacylglycerol Biosynthesis TG(21:0/i-15:0/13:0) (SMP35752); De Novo Triacylglycerol Biosynthesis TG(21:0/i-15:0/14:0) (SMP35753); De Novo Triacylglycerol Biosynthesis TG(21:0/i-15:0/15:0) (SMP35754); De Novo Triacylglycerol Biosynthesis TG(21:0/i-15:0/16:0) (SMP35755); De Novo Triacylglycerol Biosynthesis TG(21:0/i-15:0/17:0) (SMP35756); De Novo Triacylglycerol Biosynthesis TG(21:0/i-15:0/18:0) (SMP35757); De Novo Triacylglycerol Biosynthesis TG(21:0/i-15:0/19:0) (SMP35758); De Novo Triacylglycerol Biosynthesis TG(21:0/i-15:0/20:0) (SMP35759); De Novo Triacylglycerol Biosynthesis TG(21:0/i-15:0/22:0) (SMP35760); De Novo Triacylglycerol Biosynthesis TG(21:0/i-15:0/8:0) (SMP35761); De Novo Triacylglycerol Biosynthesis TG(21:0/i-15:0/a-13:0) (SMP35762); De Novo Triacylglycerol Biosynthesis TG(21:0/i-15:0/a-15:0) (SMP35763); De Novo Triacylglycerol Biosynthesis TG(21:0/i-15:0/a-17:0) (SMP35764); De Novo Triacylglycerol Biosynthesis TG(21:0/i-15:0/a-21:0) (SMP35765); De Novo Triacylglycerol Biosynthesis TG(21:0/i-15:0/a-25:0) (SMP35766); De Novo Triacylglycerol Biosynthesis TG(21:0/i-15:0/i-12:0) (SMP35767); De Novo Triacylglycerol Biosynthesis TG(21:0/i-15:0/i-13:0) (SMP35768); De Novo Triacylglycerol Biosynthesis TG(21:0/i-15:0/i-14:0) (SMP35769); De Novo Triacylglycerol Biosynthesis TG(21:0/i-15:0/i-15:0) (SMP35770); De Novo Triacylglycerol Biosynthesis TG(21:0/i-15:0/i-16:0) (SMP35771); De Novo Triacylglycerol Biosynthesis TG(21:0/i-15:0/i-17:0) (SMP35772); De Novo Triacylglycerol Biosynthesis TG(21:0/i-15:0/i-18:0) (SMP35773); De Novo Triacylglycerol Biosynthesis TG(21:0/i-15:0/i-19:0) (SMP35774); De Novo Triacylglycerol Biosynthesis TG(21:0/i-15:0/i-20:0) (SMP35775); De Novo Triacylglycerol Biosynthesis TG(21:0/i-15:0/i-21:0) (SMP35776); De Novo Triacylglycerol Biosynthesis TG(21:0/i-15:0/i-22:0) (SMP35777); De Novo Triacylglycerol Biosynthesis TG(21:0/i-15:0/i-24:0) (SMP35778); De Novo Triacylglycerol Biosynthesis TG(21:0/i-16:0/10:0) (SMP35779); De Novo Triacylglycerol Biosynthesis TG(21:0/i-16:0/12:0) (SMP35780); De Novo Triacylglycerol Biosynthesis TG(21:0/i-16:0/13:0) (SMP35781); De Novo Triacylglycerol Biosynthesis TG(21:0/i-16:0/14:0) (SMP35782); De Novo Triacylglycerol Biosynthesis TG(21:0/i-16:0/15:0) (SMP35783); De Novo Triacylglycerol Biosynthesis TG(21:0/i-16:0/16:0) (SMP35784); De Novo Triacylglycerol Biosynthesis TG(21:0/i-16:0/17:0) (SMP35785); De Novo Triacylglycerol Biosynthesis TG(21:0/i-16:0/18:0) (SMP35786); De Novo Triacylglycerol Biosynthesis TG(21:0/i-16:0/19:0) (SMP35787); De Novo Triacylglycerol Biosynthesis TG(21:0/i-16:0/20:0) (SMP35788); De Novo Triacylglycerol Biosynthesis TG(21:0/i-16:0/22:0) (SMP35789); De Novo Triacylglycerol Biosynthesis TG(21:0/i-16:0/8:0) (SMP35790); De Novo Triacylglycerol Biosynthesis TG(21:0/i-16:0/a-13:0) (SMP35791); De Novo Triacylglycerol Biosynthesis TG(21:0/i-16:0/a-15:0) (SMP35792); De Novo Triacylglycerol Biosynthesis TG(21:0/i-16:0/a-17:0) (SMP35793); De Novo Triacylglycerol Biosynthesis TG(21:0/i-16:0/a-21:0) (SMP35794); De Novo Triacylglycerol Biosynthesis TG(21:0/i-16:0/a-25:0) (SMP35795); De Novo Triacylglycerol Biosynthesis TG(21:0/i-16:0/i-12:0) (SMP35796); De Novo Triacylglycerol Biosynthesis TG(21:0/i-16:0/i-13:0) (SMP35797); De Novo Triacylglycerol Biosynthesis TG(21:0/i-16:0/i-14:0) (SMP35798); De Novo Triacylglycerol Biosynthesis TG(21:0/i-16:0/i-15:0) (SMP35799); De Novo Triacylglycerol Biosynthesis TG(21:0/i-16:0/i-16:0) (SMP35800); De Novo Triacylglycerol Biosynthesis TG(21:0/i-16:0/i-17:0) (SMP35801); De Novo Triacylglycerol Biosynthesis TG(21:0/i-16:0/i-18:0) (SMP35802); De Novo Triacylglycerol Biosynthesis TG(21:0/i-16:0/i-19:0) (SMP35803); De Novo Triacylglycerol Biosynthesis TG(21:0/i-16:0/i-20:0) (SMP35804); De Novo Triacylglycerol Biosynthesis TG(21:0/i-16:0/i-21:0) (SMP35805); De Novo Triacylglycerol Biosynthesis TG(21:0/i-16:0/i-22:0) (SMP35806); De Novo Triacylglycerol Biosynthesis TG(21:0/i-16:0/i-24:0) (SMP35807); De Novo Triacylglycerol Biosynthesis TG(21:0/i-17:0/10:0) (SMP35808); De Novo Triacylglycerol Biosynthesis TG(21:0/i-17:0/12:0) (SMP35809); De Novo Triacylglycerol Biosynthesis TG(21:0/i-17:0/13:0) (SMP35810); De Novo Triacylglycerol Biosynthesis TG(21:0/i-17:0/14:0) (SMP35811); De Novo Triacylglycerol Biosynthesis TG(21:0/i-17:0/15:0) (SMP35812); De Novo Triacylglycerol Biosynthesis TG(21:0/i-17:0/16:0) (SMP35813); De Novo Triacylglycerol Biosynthesis TG(21:0/i-17:0/17:0) (SMP35814); De Novo Triacylglycerol Biosynthesis TG(21:0/i-17:0/18:0) (SMP35815); De Novo Triacylglycerol Biosynthesis TG(21:0/i-17:0/19:0) (SMP35816); De Novo Triacylglycerol Biosynthesis TG(21:0/i-17:0/20:0) (SMP35817); De Novo Triacylglycerol Biosynthesis TG(21:0/i-17:0/22:0) (SMP35818); De Novo Triacylglycerol Biosynthesis TG(21:0/i-17:0/8:0) (SMP35819); De Novo Triacylglycerol Biosynthesis TG(21:0/i-17:0/a-13:0) (SMP35820); De Novo Triacylglycerol Biosynthesis TG(21:0/i-17:0/a-15:0) (SMP35821); De Novo Triacylglycerol Biosynthesis TG(21:0/i-17:0/a-17:0) (SMP35822); De Novo Triacylglycerol Biosynthesis TG(21:0/i-17:0/a-21:0) (SMP35823); De Novo Triacylglycerol Biosynthesis TG(21:0/i-17:0/a-25:0) (SMP35824); De Novo Triacylglycerol Biosynthesis TG(21:0/i-17:0/i-12:0) (SMP35825); De Novo Triacylglycerol Biosynthesis TG(21:0/i-17:0/i-13:0) (SMP35826); De Novo Triacylglycerol Biosynthesis TG(21:0/i-17:0/i-14:0) (SMP35827); De Novo Triacylglycerol Biosynthesis TG(21:0/i-17:0/i-15:0) (SMP35828); De Novo Triacylglycerol Biosynthesis TG(21:0/i-17:0/i-16:0) (SMP35829); De Novo Triacylglycerol Biosynthesis TG(21:0/i-17:0/i-17:0) (SMP35830); De Novo Triacylglycerol Biosynthesis TG(21:0/i-17:0/i-18:0) (SMP35831); De Novo Triacylglycerol Biosynthesis TG(21:0/i-17:0/i-19:0) (SMP35832); De Novo Triacylglycerol Biosynthesis TG(21:0/i-17:0/i-20:0) (SMP35833); De Novo Triacylglycerol Biosynthesis TG(21:0/i-17:0/i-21:0) (SMP35834); De Novo Triacylglycerol Biosynthesis TG(21:0/i-17:0/i-22:0) (SMP35835); De Novo Triacylglycerol Biosynthesis TG(21:0/i-17:0/i-24:0) (SMP35836); De Novo Triacylglycerol Biosynthesis TG(21:0/i-18:0/10:0) (SMP35837); De Novo Triacylglycerol Biosynthesis TG(21:0/i-18:0/12:0) (SMP35838); De Novo Triacylglycerol Biosynthesis TG(21:0/i-18:0/13:0) (SMP35839); De Novo Triacylglycerol Biosynthesis TG(21:0/i-18:0/14:0) (SMP35840); De Novo Triacylglycerol Biosynthesis TG(21:0/i-18:0/15:0) (SMP35841); De Novo Triacylglycerol Biosynthesis TG(21:0/i-18:0/16:0) (SMP35842); De Novo Triacylglycerol Biosynthesis TG(21:0/i-18:0/17:0) (SMP35843); De Novo Triacylglycerol Biosynthesis TG(21:0/i-18:0/18:0) (SMP35844); De Novo Triacylglycerol Biosynthesis TG(21:0/i-18:0/19:0) (SMP35845); De Novo Triacylglycerol Biosynthesis TG(21:0/i-18:0/20:0) (SMP35846); De Novo Triacylglycerol Biosynthesis TG(21:0/i-18:0/22:0) (SMP35847); De Novo Triacylglycerol Biosynthesis TG(21:0/i-18:0/8:0) (SMP35848); De Novo Triacylglycerol Biosynthesis TG(21:0/i-18:0/a-13:0) (SMP35849); De Novo Triacylglycerol Biosynthesis TG(21:0/i-18:0/a-15:0) (SMP35850); De Novo Triacylglycerol Biosynthesis TG(21:0/i-18:0/a-17:0) (SMP35851); De Novo Triacylglycerol Biosynthesis TG(21:0/i-18:0/a-21:0) (SMP35852); De Novo Triacylglycerol Biosynthesis TG(21:0/i-18:0/a-25:0) (SMP35853); De Novo Triacylglycerol Biosynthesis TG(21:0/i-18:0/i-12:0) (SMP35854); De Novo Triacylglycerol Biosynthesis TG(21:0/i-18:0/i-13:0) (SMP35855); De Novo Triacylglycerol Biosynthesis TG(21:0/i-18:0/i-14:0) (SMP35856); De Novo Triacylglycerol Biosynthesis TG(21:0/i-18:0/i-15:0) (SMP35857); De Novo Triacylglycerol Biosynthesis TG(21:0/i-18:0/i-16:0) (SMP35858); De Novo Triacylglycerol Biosynthesis TG(21:0/i-18:0/i-17:0) (SMP35859); De Novo Triacylglycerol Biosynthesis TG(21:0/i-18:0/i-18:0) (SMP35860); De Novo Triacylglycerol Biosynthesis TG(21:0/i-18:0/i-19:0) (SMP35861); De Novo Triacylglycerol Biosynthesis TG(21:0/i-18:0/i-20:0) (SMP35862); De Novo Triacylglycerol Biosynthesis TG(21:0/i-18:0/i-21:0) (SMP35863); De Novo Triacylglycerol Biosynthesis TG(21:0/i-18:0/i-22:0) (SMP35864); De Novo Triacylglycerol Biosynthesis TG(21:0/i-18:0/i-24:0) (SMP35865); De Novo Triacylglycerol Biosynthesis TG(21:0/i-19:0/10:0) (SMP35866); De Novo Triacylglycerol Biosynthesis TG(21:0/i-19:0/12:0) (SMP35867); De Novo Triacylglycerol Biosynthesis TG(21:0/i-19:0/13:0) (SMP35868); De Novo Triacylglycerol Biosynthesis TG(21:0/i-19:0/14:0) (SMP35869); De Novo Triacylglycerol Biosynthesis TG(21:0/i-19:0/15:0) (SMP35870); De Novo Triacylglycerol Biosynthesis TG(21:0/i-19:0/16:0) (SMP35871); De Novo Triacylglycerol Biosynthesis TG(21:0/i-19:0/17:0) (SMP35872); De Novo Triacylglycerol Biosynthesis TG(21:0/i-19:0/18:0) (SMP35873); De Novo Triacylglycerol Biosynthesis TG(21:0/i-19:0/19:0) (SMP35874); De Novo Triacylglycerol Biosynthesis TG(21:0/i-19:0/20:0) (SMP35875); De Novo Triacylglycerol Biosynthesis TG(21:0/i-19:0/22:0) (SMP35876); De Novo Triacylglycerol Biosynthesis TG(21:0/i-19:0/8:0) (SMP35877); De Novo Triacylglycerol Biosynthesis TG(21:0/i-19:0/a-13:0) (SMP35878); De Novo Triacylglycerol Biosynthesis TG(21:0/i-19:0/a-15:0) (SMP35879); De Novo Triacylglycerol Biosynthesis TG(21:0/i-19:0/a-17:0) (SMP35880); De Novo Triacylglycerol Biosynthesis TG(21:0/i-19:0/a-21:0) (SMP35881); De Novo Triacylglycerol Biosynthesis TG(21:0/i-19:0/a-25:0) (SMP35882); De Novo Triacylglycerol Biosynthesis TG(21:0/i-19:0/i-12:0) (SMP35883); De Novo Triacylglycerol Biosynthesis TG(21:0/i-19:0/i-13:0) (SMP35884); De Novo Triacylglycerol Biosynthesis TG(21:0/i-19:0/i-14:0) (SMP35885); De Novo Triacylglycerol Biosynthesis TG(21:0/i-19:0/i-15:0) (SMP35886); De Novo Triacylglycerol Biosynthesis TG(21:0/i-19:0/i-16:0) (SMP35887); De Novo Triacylglycerol Biosynthesis TG(21:0/i-19:0/i-17:0) (SMP35888); De Novo Triacylglycerol Biosynthesis TG(21:0/i-19:0/i-18:0) (SMP35889); De Novo Triacylglycerol Biosynthesis TG(21:0/i-19:0/i-19:0) (SMP35890); De Novo Triacylglycerol Biosynthesis TG(21:0/i-19:0/i-20:0) (SMP35891); De Novo Triacylglycerol Biosynthesis TG(21:0/i-19:0/i-21:0) (SMP35892); De Novo Triacylglycerol Biosynthesis TG(21:0/i-19:0/i-22:0) (SMP35893); De Novo Triacylglycerol Biosynthesis TG(21:0/i-19:0/i-24:0) (SMP35894); De Novo Triacylglycerol Biosynthesis TG(21:0/i-20:0/10:0) (SMP35895); De Novo Triacylglycerol Biosynthesis TG(21:0/i-20:0/12:0) (SMP35896); De Novo Triacylglycerol Biosynthesis TG(21:0/i-20:0/13:0) (SMP35897); De Novo Triacylglycerol Biosynthesis TG(21:0/i-20:0/14:0) (SMP35898); De Novo Triacylglycerol Biosynthesis TG(21:0/i-20:0/15:0) (SMP35899); De Novo Triacylglycerol Biosynthesis TG(21:0/i-20:0/16:0) (SMP35900); De Novo Triacylglycerol Biosynthesis TG(21:0/i-20:0/17:0) (SMP35901); De Novo Triacylglycerol Biosynthesis TG(21:0/i-20:0/18:0) (SMP35902); De Novo Triacylglycerol Biosynthesis TG(21:0/i-20:0/19:0) (SMP35903); De Novo Triacylglycerol Biosynthesis TG(21:0/i-20:0/20:0) (SMP35904); De Novo Triacylglycerol Biosynthesis TG(21:0/i-20:0/22:0) (SMP35905); De Novo Triacylglycerol Biosynthesis TG(21:0/i-20:0/8:0) (SMP35906); De Novo Triacylglycerol Biosynthesis TG(21:0/i-20:0/a-13:0) (SMP35907); De Novo Triacylglycerol Biosynthesis TG(21:0/i-20:0/a-15:0) (SMP35908); De Novo Triacylglycerol Biosynthesis TG(21:0/i-20:0/a-17:0) (SMP35909); De Novo Triacylglycerol Biosynthesis TG(21:0/i-20:0/a-21:0) (SMP35910); De Novo Triacylglycerol Biosynthesis TG(21:0/i-20:0/a-25:0) (SMP35911); De Novo Triacylglycerol Biosynthesis TG(21:0/i-20:0/i-12:0) (SMP35912); De Novo Triacylglycerol Biosynthesis TG(21:0/i-20:0/i-13:0) (SMP35913); De Novo Triacylglycerol Biosynthesis TG(21:0/i-20:0/i-14:0) (SMP35914); De Novo Triacylglycerol Biosynthesis TG(21:0/i-20:0/i-15:0) (SMP35915); De Novo Triacylglycerol Biosynthesis TG(21:0/i-20:0/i-16:0) (SMP35916); De Novo Triacylglycerol Biosynthesis TG(21:0/i-20:0/i-17:0) (SMP35917); De Novo Triacylglycerol Biosynthesis TG(21:0/i-20:0/i-18:0) (SMP35918); De Novo Triacylglycerol Biosynthesis TG(21:0/i-20:0/i-19:0) (SMP35919); De Novo Triacylglycerol Biosynthesis TG(21:0/i-20:0/i-20:0) (SMP35920); De Novo Triacylglycerol Biosynthesis TG(21:0/i-20:0/i-21:0) (SMP35921); De Novo Triacylglycerol Biosynthesis TG(21:0/i-20:0/i-22:0) (SMP35922); De Novo Triacylglycerol Biosynthesis TG(21:0/i-20:0/i-24:0) (SMP35923); De Novo Triacylglycerol Biosynthesis TG(21:0/i-21:0/10:0) (SMP35924); De Novo Triacylglycerol Biosynthesis TG(21:0/i-21:0/12:0) (SMP35925); De Novo Triacylglycerol Biosynthesis TG(21:0/i-21:0/13:0) (SMP35926); De Novo Triacylglycerol Biosynthesis TG(21:0/i-21:0/14:0) (SMP35927); De Novo Triacylglycerol Biosynthesis TG(21:0/i-21:0/15:0) (SMP35928); De Novo Triacylglycerol Biosynthesis TG(21:0/i-21:0/16:0) (SMP35929); De Novo Triacylglycerol Biosynthesis TG(21:0/i-21:0/17:0) (SMP35930); De Novo Triacylglycerol Biosynthesis TG(21:0/i-21:0/18:0) (SMP35931); De Novo Triacylglycerol Biosynthesis TG(21:0/i-21:0/19:0) (SMP35932); De Novo Triacylglycerol Biosynthesis TG(21:0/i-21:0/20:0) (SMP35933); De Novo Triacylglycerol Biosynthesis TG(21:0/i-21:0/22:0) (SMP35934); De Novo Triacylglycerol Biosynthesis TG(21:0/i-21:0/8:0) (SMP35935); De Novo Triacylglycerol Biosynthesis TG(21:0/i-21:0/a-13:0) (SMP35936); De Novo Triacylglycerol Biosynthesis TG(21:0/i-21:0/a-15:0) (SMP35937); De Novo Triacylglycerol Biosynthesis TG(21:0/i-21:0/a-17:0) (SMP35938); De Novo Triacylglycerol Biosynthesis TG(21:0/i-21:0/a-21:0) (SMP35939); De Novo Triacylglycerol Biosynthesis TG(21:0/i-21:0/a-25:0) (SMP35940); De Novo Triacylglycerol Biosynthesis TG(21:0/i-21:0/i-12:0) (SMP35941); De Novo Triacylglycerol Biosynthesis TG(21:0/i-21:0/i-13:0) (SMP35942); De Novo Triacylglycerol Biosynthesis TG(21:0/i-21:0/i-14:0) (SMP35943); De Novo Triacylglycerol Biosynthesis TG(21:0/i-21:0/i-15:0) (SMP35944); De Novo Triacylglycerol Biosynthesis TG(21:0/i-21:0/i-16:0) (SMP35945); De Novo Triacylglycerol Biosynthesis TG(21:0/i-21:0/i-17:0) (SMP35946); De Novo Triacylglycerol Biosynthesis TG(21:0/i-21:0/i-18:0) (SMP35947); De Novo Triacylglycerol Biosynthesis TG(21:0/i-21:0/i-19:0) (SMP35948); De Novo Triacylglycerol Biosynthesis TG(21:0/i-21:0/i-20:0) (SMP35949); De Novo Triacylglycerol Biosynthesis TG(21:0/i-21:0/i-21:0) (SMP35950); De Novo Triacylglycerol Biosynthesis TG(21:0/i-21:0/i-22:0) (SMP35951); De Novo Triacylglycerol Biosynthesis TG(21:0/i-21:0/i-24:0) (SMP35952); De Novo Triacylglycerol Biosynthesis TG(21:0/i-22:0/10:0) (SMP35953); De Novo Triacylglycerol Biosynthesis TG(21:0/i-22:0/12:0) (SMP35954); De Novo Triacylglycerol Biosynthesis TG(21:0/i-22:0/13:0) (SMP35955); De Novo Triacylglycerol Biosynthesis TG(21:0/i-22:0/14:0) (SMP35956); De Novo Triacylglycerol Biosynthesis TG(21:0/i-22:0/15:0) (SMP35957); De Novo Triacylglycerol Biosynthesis TG(21:0/i-22:0/16:0) (SMP35958); De Novo Triacylglycerol Biosynthesis TG(21:0/i-22:0/17:0) (SMP35959); De Novo Triacylglycerol Biosynthesis TG(21:0/i-22:0/18:0) (SMP35960); De Novo Triacylglycerol Biosynthesis TG(21:0/i-22:0/19:0) (SMP35961); De Novo Triacylglycerol Biosynthesis TG(21:0/i-22:0/20:0) (SMP35962); De Novo Triacylglycerol Biosynthesis TG(21:0/i-22:0/22:0) (SMP35963); De Novo Triacylglycerol Biosynthesis TG(21:0/i-22:0/8:0) (SMP35964); De Novo Triacylglycerol Biosynthesis TG(21:0/i-22:0/a-13:0) (SMP35965); De Novo Triacylglycerol Biosynthesis TG(21:0/i-22:0/a-15:0) (SMP35966); De Novo Triacylglycerol Biosynthesis TG(21:0/i-22:0/a-17:0) (SMP35967); De Novo Triacylglycerol Biosynthesis TG(21:0/i-22:0/a-21:0) (SMP35968); De Novo Triacylglycerol Biosynthesis TG(21:0/i-22:0/a-25:0) (SMP35969); De Novo Triacylglycerol Biosynthesis TG(21:0/i-22:0/i-12:0) (SMP35970); De Novo Triacylglycerol Biosynthesis TG(21:0/i-22:0/i-13:0) (SMP35971); De Novo Triacylglycerol Biosynthesis TG(21:0/i-22:0/i-14:0) (SMP35972); De Novo Triacylglycerol Biosynthesis TG(21:0/i-22:0/i-15:0) (SMP35973); De Novo Triacylglycerol Biosynthesis TG(21:0/i-22:0/i-16:0) (SMP35974); De Novo Triacylglycerol Biosynthesis TG(21:0/i-22:0/i-17:0) (SMP35975); De Novo Triacylglycerol Biosynthesis TG(21:0/i-22:0/i-18:0) (SMP35976); De Novo Triacylglycerol Biosynthesis TG(21:0/i-22:0/i-19:0) (SMP35977); De Novo Triacylglycerol Biosynthesis TG(21:0/i-22:0/i-20:0) (SMP35978); De Novo Triacylglycerol Biosynthesis TG(21:0/i-22:0/i-21:0) (SMP35979); De Novo Triacylglycerol Biosynthesis TG(21:0/i-22:0/i-22:0) (SMP35980); De Novo Triacylglycerol Biosynthesis TG(21:0/i-22:0/i-24:0) (SMP35981); De Novo Triacylglycerol Biosynthesis TG(21:0/i-24:0/10:0) (SMP35982); De Novo Triacylglycerol Biosynthesis TG(21:0/i-24:0/12:0) (SMP35983); De Novo Triacylglycerol Biosynthesis TG(21:0/i-24:0/13:0) (SMP35984); De Novo Triacylglycerol Biosynthesis TG(21:0/i-24:0/14:0) (SMP35985); De Novo Triacylglycerol Biosynthesis TG(21:0/i-24:0/15:0) (SMP35986); De Novo Triacylglycerol Biosynthesis TG(21:0/i-24:0/16:0) (SMP35987); De Novo Triacylglycerol Biosynthesis TG(21:0/i-24:0/17:0) (SMP35988); De Novo Triacylglycerol Biosynthesis TG(21:0/i-24:0/18:0) (SMP35989); De Novo Triacylglycerol Biosynthesis TG(21:0/i-24:0/19:0) (SMP35990); De Novo Triacylglycerol Biosynthesis TG(21:0/i-24:0/20:0) (SMP35991); De Novo Triacylglycerol Biosynthesis TG(21:0/i-24:0/22:0) (SMP35992); De Novo Triacylglycerol Biosynthesis TG(21:0/i-24:0/8:0) (SMP35993); De Novo Triacylglycerol Biosynthesis TG(21:0/i-24:0/a-13:0) (SMP35994); De Novo Triacylglycerol Biosynthesis TG(21:0/i-24:0/a-15:0) (SMP35995); De Novo Triacylglycerol Biosynthesis TG(21:0/i-24:0/a-17:0) (SMP35996); De Novo Triacylglycerol Biosynthesis TG(21:0/i-24:0/a-21:0) (SMP35997); De Novo Triacylglycerol Biosynthesis TG(21:0/i-24:0/a-25:0) (SMP35998); De Novo Triacylglycerol Biosynthesis TG(21:0/i-24:0/i-12:0) (SMP35999); De Novo Triacylglycerol Biosynthesis TG(21:0/i-24:0/i-13:0) (SMP36000); De Novo Triacylglycerol Biosynthesis TG(21:0/i-24:0/i-14:0) (SMP36001); De Novo Triacylglycerol Biosynthesis TG(21:0/i-24:0/i-15:0) (SMP36002); De Novo Triacylglycerol Biosynthesis TG(21:0/i-24:0/i-16:0) (SMP36003); De Novo Triacylglycerol Biosynthesis TG(21:0/i-24:0/i-17:0) (SMP36004); De Novo Triacylglycerol Biosynthesis TG(21:0/i-24:0/i-18:0) (SMP36005); De Novo Triacylglycerol Biosynthesis TG(21:0/i-24:0/i-19:0) (SMP36006); De Novo Triacylglycerol Biosynthesis TG(21:0/i-24:0/i-20:0) (SMP36007); De Novo Triacylglycerol Biosynthesis TG(21:0/i-24:0/i-21:0) (SMP36008); De Novo Triacylglycerol Biosynthesis TG(21:0/i-24:0/i-22:0) (SMP36009); De Novo Triacylglycerol Biosynthesis TG(21:0/i-24:0/i-24:0) (SMP36010); De Novo Triacylglycerol Biosynthesis TG(22:0/10:0/10:0) (SMP26577); De Novo Triacylglycerol Biosynthesis TG(22:0/10:0/12:0) (SMP26496); De Novo Triacylglycerol Biosynthesis TG(22:0/10:0/13:0) (SMP26526); De Novo Triacylglycerol Biosynthesis TG(22:0/10:0/14:0) (SMP26607); De Novo Triacylglycerol Biosynthesis TG(22:0/10:0/15:0) (SMP26554); De Novo Triacylglycerol Biosynthesis TG(22:0/10:0/16:0) (SMP26530)

Protein: Glycerol-3-phosphate acyltransferase 1, mitochondrial (gene GPAM, UniProt Q9HCL2, HMDBP00838, locus 10q25.2); also called GPAT-1 (part 127 of 163)